De Novo Triacylglycerol Biosynthesis TG(20:3(8Z,11Z,14Z)/18:3(6Z,9Z,12Z)/22:5(7Z,10Z,13Z,16Z,19Z)) (SMP0035052, PW035954)

Organism: Homo sapiens
Category: Metabolic

Description
A triglyceride (TG, triacylglycerol, TAG, or triacylglyceride) is an ester derived from glycerol and three fatty acids. Triglycerides are the main constituents of body fat in humans and other animals, as well as vegetable fat. They are also present in the blood to enable the bidirectional transference of adipose fat and blood glucose from the liver, and are a major component of human skin oils. (Wikipedia) De novo biosynthesis of triglycerides is also known as the phosphatidic acid pathway, and it is mainly associated with the liver and adipose tissue. All membrane-localized enzymes are coloured dark green in the image. First, dihydroxyacetone phosphate (or glycerone phosphate) from glycolysis is used by the cytosolic enzyme glycerol-3-phosphate dehydrogenase [NAD(+)] to synthesize sn-glycerol 3-phosphate. Second, the mitochondrial outer membrane enzyme glycerol-3-phosphate acyltransferase esterifies an acyl-group to the sn-1 position of sn-glycerol 3-phosphate to form 1-acyl-sn-glycerol 3-phosphate (lysophosphatidic acid or LPA). The next three steps are localized to the endoplasmic reticulum membrane. The enzyme 1-acyl-sn-glycerol-3-phosphate acyltransferase converts LPA into phosphatidic acid (1,2-diacyl-sn-glycerol 3-phosphate) by esterifying an acyl-group to the sn-2 position of the glycerol backbone. Next, magnesium-dependent phosphatidate phosphatase catalyzes the conversion of phosphatidic acid into diacylglycerol. Last, the enzyme diacylglycerol O-acyltransferase synthesizes triacylglycerol from diacylglycerol and a fatty acyl-CoA.

Steps
1. NADH + Dihydroxyacetone phosphate + Hydrogen Ion => NAD + Glycerol 3-phosphate; catalysed by Glycerol-3-phosphate dehydrogenase [NAD(+)], cytoplasmic (GPD1)
2. Dihomo-gamma-Linolenoyl-CoA + Glycerol 3-phosphate => Coenzyme A + LPA(20:3(8Z,11Z,14Z)/0:0); catalysed by Glycerol-3-phosphate acyltransferase 1, mitochondrial (GPAM)
3. gamma-Linolenoyl-CoA + LPA(20:3(8Z,11Z,14Z)/0:0) => Coenzyme A + PA(20:3(8Z,11Z,14Z)/18:3(6Z,9Z,12Z)); catalysed by 1-acyl-sn-glycerol-3-phosphate acyltransferase alpha (AGPAT1)
4. Water + PA(20:3(8Z,11Z,14Z)/18:3(6Z,9Z,12Z)) => DG(20:3(8Z,11Z,14Z)/18:3(6Z,9Z,12Z)/0:0) + Phosphate; catalysed by Phosphatidate phosphatase LPIN1 (LPIN1)
5. Clupanodonoyl-CoA + DG(20:3(8Z,11Z,14Z)/18:3(6Z,9Z,12Z)/0:0) => Coenzyme A + TG(20:3(8Z,11Z,14Z)/18:3(6Z,9Z,12Z)/22:5(7Z,10Z,13Z,16Z,19Z)); catalysed by Diacylglycerol O-acyltransferase 1 (DGAT1)

Linked pathways
Glycolysis via Dihydroxyacetone phosphate

Proteins
Glycerol-3-phosphate acyltransferase 1, mitochondrial (GPAM, Q9HCL2); Glycerol-3-phosphate dehydrogenase [NAD(+)], cytoplasmic (GPD1, P21695); 1-acyl-sn-glycerol-3-phosphate acyltransferase alpha (AGPAT1, Q99943); Diacylglycerol O-acyltransferase 1 (DGAT1, O75907); Phosphatidate phosphatase LPIN1 (LPIN1, Q14693)

Metabolites
Clupanodonoyl-CoA; Coenzyme A; DG(20:3(8Z,11Z,14Z)/18:3(6Z,9Z,12Z)/0:0); Dihomo-gamma-Linolenoyl-CoA; Dihydroxyacetone phosphate; Glycerol 3-phosphate; Hydrogen Ion; LPA(20:3(8Z,11Z,14Z)/0:0); NAD; NADH; PA(20:3(8Z,11Z,14Z)/18:3(6Z,9Z,12Z)); Phosphate; TG(20:3(8Z,11Z,14Z)/18:3(6Z,9Z,12Z)/22:5(7Z,10Z,13Z,16Z,19Z)); Water; gamma-Linolenoyl-CoA

References
PMID 18238778, PMID 21873652, PMID 16214399, PMID 8944226, PMID 24549054, PMID 7772607, PMID 14702039, PMID 17974005